Lysine biosynthesis in an organism that the file does not name
Subsystem of Clostridium_sp_SS2_1 (ChildrenGutMicrobialGEMs), a genome-scale metabolic model of an organism that the file does not name. It holds 8 reactions.

- H2O + N-acetyl-LL-2,6-diaminopimelate <=> Acetate + LL-2,6-Diaminopimelate in the cytosol. N6-Acetyl-LL-2,6-diaminoheptanedioate amidohydrolase (EC 3.5.1.47), no gene assigned. KEGG R02733.
- LL-2,6-Diaminopimelate <=> meso-2,6-Diaminopimelate in the cytosol. LL-2,6-Diaminoheptanedioate 2-epimerase (EC 5.1.1.7), no gene assigned. KEGG R02735.
- H2O + NADP + meso-2,6-Diaminopimelate <=> H+ + NADPH + NH3 + L-2-Amino-6-oxopimelate in the cytosol. meso-2,6-diaminoheptanedioate:NADP+ oxidoreductase (deaminating) (EC 1.4.1.16), no gene assigned. KEGG R02755.
- L-2-Amino-6-oxopimelate => H+ + H2O + tetrahydrodipicolinate in the cytosol. rxn03012 (EC 3.5.99.-), encoded by unknown gene. KEGG R04336.
- ATP + meso-2,6-Diaminopimelate + UDP-N-acetylmuramoyl-L-alanyl-D-glutamate => H+ + ADP + Phosphate + UDP-N-acetylmuramoyl-L-alanyl-D-gamma-glutamyl-meso-2-6-diaminopimelate in the cytosol. UDP-N-acetylmuramoyl-L-alanyl-D-glutamate:meso-2,6- (EC 6.3.2.13), no gene assigned. KEGG R02788.
- ATP + UDP-N-acetylmuramoyl-L-alanyl-D-gamma-glutamyl-meso-2-6-diaminopimelate + Ala-Ala => H+ + ADP + Phosphate + UDP-N-acetylmuramoyl-L-alanyl-D-glutamyl-6-carboxy-L-lysyl-D-alanyl- D-alanine in the cytosol. UDP-N-acetylmuramoyl-L-alanyl-D-glutamyl-meso-2,6- (EC 6.3.2.10), no gene assigned. KEGG R04617.
- H+ + meso-2,6-Diaminopimelate <=> CO2 + L-Lysine in the cytosol. meso-2,6-Diaminoheptanedioate carboxy-lyase (EC 4.1.1.20), no gene assigned. KEGG R00451.
- 2-Oxoglutarate + LL-2,6-Diaminopimelate => H+ + H2O + L-Glutamate + tetrahydrodipicolinate in the cytosol. LL-2,6-diaminoheptanedioate:2-oxoglutarate aminotransferase (EC 2.6.1.83), no gene assigned. KEGG R07613.